beta-D-glucuronide and D-glucuronate degradation in an organism or community that the file does not name
Subsystem of SRR22360819_bin.20 (ParkinsonLab/Chicken_microbiome), a genome-scale metabolic model of an organism or community that the file does not name. It holds 4 reactions and 1 gene.

1. D-glucuronate aldose-ketose-isomerase, EC 5.3.1.12
   Glucuronate <=> D-Fructuronate  (cytosol)
   Genes: k141_91669_3684_2287

2. D-glucuronate aldose-ketose-isomerase, EC 5.3.1.12
   beta-D-Glucuronic acid <=> D-Fructuronate  (cytosol)
   Genes: k141_91669_3684_2287

3. D-Galacturonate aldose-ketose-isomerase, EC 5.3.1.12
   D-Galacturonate <=> D-Tagaturonate  (cytosol)
   Genes: k141_91669_3684_2287

4. D-Galacturonate aldose-ketose-isomerase, EC 5.3.1.12
   galacturonate <=> D-Tagaturonate  (cytosol)
   Genes: k141_91669_3684_2287